# Cardiolipin Biosynthesis CL(10:0/a-13:0/18:0/i-24:0) (SMP0179269)

Organism: Homo sapiens
Category: Metabolic

## Description
Cardiolipin (CL) is an important component of the inner mitochondrial membrane where it constitutes about 20% of the total lipid composition. It is essential for the optimal function of numerous enzymes that are involved in mitochondrial energy metabolism (Wikipedia). Cardiolipin biosynthesis occurs mainly in the mitochondria, but there also exists an alternative synthesis route for CDP-diacylglycerol that takes place in the endoplasmic reticulum. This second route may supplement this pathway. All membrane-localized enzymes are coloured dark green in the image. First, dihydroxyacetone phosphate (or glycerone phosphate) from glycolysis is used by the cytosolic enzyme glycerol-3-phosphate dehydrogenase [NAD(+)] to synthesize sn-glycerol 3-phosphate. Second, the mitochondrial outer membrane enzyme glycerol-3-phosphate acyltransferase esterifies an acyl-group to the sn-1 position of sn-glycerol 3-phosphate to form 1-acyl-sn-glycerol 3-phosphate (lysophosphatidic acid or LPA). Third, the enzyme 1-acyl-sn-glycerol-3-phosphate acyltransferase converts LPA into phosphatidic acid (PA or 1,2-diacyl-sn-glycerol 3-phosphate) by esterifying an acyl-group to the sn-2 position of the glycerol backbone. PA is then transferred to the inner mitochondrial membrane to continue cardiolipin synthesis. Fourth, magnesium-dependent phosphatidate cytidylyltransferase catalyzes the conversion of PA into CDP-diacylglycerol. Fifth, CDP-diacylglycerol--glycerol-3-phosphate 3-phosphatidyltransferase synthesizes phosphatidylglycerophosphate (PGP). Sixth, phosphatidylglycerophosphatase and protein-tyrosine phosphatase dephosphorylates PGP to form phosphatidylglycerol (PG). Last, cardiolipin synthase catalyzes the synthesis of cardiolipin by transferring a phosphatidyl group from a second CDP-diacylglycerol to PG. It requires a divalent metal cation cofactor.

## References
PMID 16678169, PMID 21173190, PMID 22409430, PMID 18238778, PMID 24549054, PMID 7772607, PMID 14702039, PMID 17974005